Pathway: Degradation of aromatic compounds - Ensifer adhaerens OV14
KEGG pathway ead01220
Organism: Ensifer adhaerens OV14 (Prokaryotes > Bacteria > Alphaproteobacteria > Ensifer)
Genes are placed on KEGG's reference pathway by orthology. The organism may not use every step.
Class: Pathway map

Benzoate degradation, benzoate => catechol / methylbenzoate => methylcatechol (module M00551, partly present):
Step 1: Benzoate => (1R,6S)-1,6-Dihydroxycyclohexa-2,4-diene-1-carboxylate. Benzoate + NADH + H+ + Oxygen <=> (1R,6S)-1,6-Dihydroxycyclohexa-2,4-diene-1-carboxylate + NAD+ (R05621, EC 1.14.12.10). Catalysed by benzoate/toluate 1,2-dioxygenase subunit alpha: OV14_a1477; benzoate/toluate 1,2-dioxygenase reductase component: OV14_a1475.
Step 2: (1R,6S)-1,6-Dihydroxycyclohexa-2,4-diene-1-carboxylate => Catechol. (1R,6S)-1,6-Dihydroxycyclohexa-2,4-diene-1-carboxylate + NAD+ <=> Catechol + NADH + CO2 + H+ (R00813, EC 1.3.1.25). Catalysed by dihydroxycyclohexadiene carboxylate dehydrogenase: fabG2 (OV14_a1474).
Step 3: New starting compound: Toluate => cis-1,2-Dihydroxy-4-methylcyclohexa-3,5-diene-1-carboxylate. Toluate + Oxygen + NADH + H+ <=> cis-1,2-Dihydroxy-4-methylcyclohexa-3,5-diene-1-carboxylate + NAD+ (R05290, EC 1.14.12.-). Catalysed by benzoate/toluate 1,2-dioxygenase subunit alpha: OV14_a1477; benzoate/toluate 1,2-dioxygenase reductase component: OV14_a1475.
Step 4: cis-1,2-Dihydroxy-4-methylcyclohexa-3,5-diene-1-carboxylate => 4-Methylcatechol. cis-1,2-Dihydroxy-4-methylcyclohexa-3,5-diene-1-carboxylate + NAD+ <=> 4-Methylcatechol + CO2 + NADH + H+ (R05292, EC 1.3.1.67). Catalysed by dihydroxycyclohexadiene carboxylate dehydrogenase: fabG2.
Step 5: New starting compound: o-Toluate => 1,2-Dihydroxy-6-methylcyclohexa-3,5-dienecarboxylate. o-Toluate + Oxygen + NADH + H+ <=> 1,2-Dihydroxy-6-methylcyclohexa-3,5-dienecarboxylate + NAD+ (R05428, EC 1.14.12.-). Catalysed by benzoate/toluate 1,2-dioxygenase subunit alpha: OV14_a1477; benzoate/toluate 1,2-dioxygenase reductase component: OV14_a1475.
Step 6: 1,2-Dihydroxy-6-methylcyclohexa-3,5-dienecarboxylate => 2,3-Dihydroxytoluene. 1,2-Dihydroxy-6-methylcyclohexa-3,5-dienecarboxylate + NAD+ <=> 2,3-Dihydroxytoluene + NADH + CO2 + H+ (R05314, EC 1.3.1.68). Catalysed by dihydroxycyclohexadiene carboxylate dehydrogenase: fabG2.
Step 7: New starting compound: m-Methylbenzoate => 1,6-Dihydroxy-5-methylcyclohexa-2,4-dienecarboxylate. m-Methylbenzoate + NADH + Oxygen + H+ <=> 1,6-Dihydroxy-5-methylcyclohexa-2,4-dienecarboxylate + NAD+ (R05665, EC 1.14.12.-). Catalysed by benzoate/toluate 1,2-dioxygenase subunit alpha: OV14_a1477; benzoate/toluate 1,2-dioxygenase reductase component: OV14_a1475.
Step 8: 1,6-Dihydroxy-5-methylcyclohexa-2,4-dienecarboxylate => 2,3-Dihydroxytoluene. 1,6-Dihydroxy-5-methylcyclohexa-2,4-dienecarboxylate + NAD+ <=> 2,3-Dihydroxytoluene + CO2 + NADH + H+ (R05309, EC 1.3.1.-). Catalysed by dihydroxycyclohexadiene carboxylate dehydrogenase: fabG2.

Catechol ortho-cleavage, catechol => 3-oxoadipate (module M00568, partly present):
Step 1: Catechol => cis,cis-Muconate. Catechol + Oxygen <=> cis,cis-Muconate (R00817, EC 1.13.11.1). Catalysed by catechol 1,2-dioxygenase: OV14_a1478, OV14_a1794, OV14_b1127.
Step 2: cis,cis-Muconate <=> (S)-5-Oxo-2,5-dihydrofuran-2-acetate (R06989, EC 5.5.1.1). Catalysed by muconate cycloisomerase: OV14_a1480, OV14_a1793.
Step 3: (S)-5-Oxo-2,5-dihydrofuran-2-acetate => 2-Oxo-2,3-dihydrofuran-5-acetate. Reaction R06990. No gene is listed for this step.
Step 4: 2-Oxo-2,3-dihydrofuran-5-acetate => 3-Oxoadipate. 2-Oxo-2,3-dihydrofuran-5-acetate + H2O <=> 3-Oxoadipate (R02991, EC 3.1.1.24). Catalysed by 3-oxoadipate enol-lactonase: OV14_a0997, OV14_a1472.

Further reactions:
* Catechol => 2-Hydroxymuconate semialdehyde. Catechol + Oxygen <=> 2-Hydroxymuconate semialdehyde (R00816, EC 1.13.11.2). Catalysed by catechol 2,3-dioxygenase: OV14_1997.
* 2-Hydroxymuconate <=> gamma-Oxalocrotonate (R03966, EC 5.3.2.6). Catalysed by 4-oxalocrotonate tautomerase: OV14_a0911.
* 4-Methylcatechol => 2-Hydroxy-5-methyl-cis,cis-muconic semialdehyde. 4-Methylcatechol + Oxygen <=> 2-Hydroxy-5-methyl-cis,cis-muconic semialdehyde (R05295, EC 1.13.11.2). Catalysed by catechol 2,3-dioxygenase: OV14_1997.
* 2-Hydroxy-5-methyl-cis,cis-muconate <=> 2-Oxo-5-methyl-cis-muconate (R05389, EC 5.3.2.6). Catalysed by 4-oxalocrotonate tautomerase: OV14_a0911.
* trans-Cinnamate => cis-3-(3-Carboxyethenyl)-3,5-cyclohexadiene-1,2-diol. trans-Cinnamate + Oxygen + NADH + H+ <=> cis-3-(3-Carboxyethenyl)-3,5-cyclohexadiene-1,2-diol + NAD+ (R06783, EC 1.14.12.19). Catalysed by 3-phenylpropionate/trans-cinnamate dioxygenase ferredoxin reductase component: OV14_1720, OV14_a0851; 3-phenylpropionate/trans-cinnamate dioxygenase ferredoxin component: OV14_a0852.
* trans-3-Hydroxycinnamate => trans-2,3-Dihydroxycinnamate. trans-3-Hydroxycinnamate + Oxygen + NADH + H+ <=> trans-2,3-Dihydroxycinnamate + H2O + NAD+ (R06787, EC 1.14.13.127). Catalysed by 3-(3-hydroxy-phenyl)propionate hydroxylase: OV14_a0025.
* 4-Methylcatechol => 3-Methyl-cis,cis-hexadienedioate. 4-Methylcatechol + Oxygen <=> 3-Methyl-cis,cis-hexadienedioate (R05299, EC 1.13.11.1). Catalysed by catechol 1,2-dioxygenase: OV14_a1478, OV14_a1794, OV14_b1127.
* 3-Methyl-cis,cis-hexadienedioate <=> 3-Methylmuconolactone (R09229, EC 5.5.1.1). Catalysed by muconate cycloisomerase: OV14_a1480, OV14_a1793.
* Toluate => cis-1,2-Dihydroxy-4-methylcyclohexa-3,5-diene-1-carboxylate. Toluate + Oxygen + NADPH + H+ <=> cis-1,2-Dihydroxy-4-methylcyclohexa-3,5-diene-1-carboxylate + NADP+ (R05291, EC 1.14.12.-). Catalysed by benzoate/toluate 1,2-dioxygenase subunit alpha: OV14_a1477; benzoate/toluate 1,2-dioxygenase reductase component: OV14_a1475.
* cis-1,2-Dihydroxy-4-methylcyclohexa-3,5-diene-1-carboxylate => 4-Methylcatechol. cis-1,2-Dihydroxy-4-methylcyclohexa-3,5-diene-1-carboxylate + NADP+ <=> 4-Methylcatechol + CO2 + NADPH + H+ (R05293, EC 1.3.1.67). Catalysed by dihydroxycyclohexadiene carboxylate dehydrogenase: fabG2.
* 3,4-Dihydroxybenzoate => 3-Carboxy-cis,cis-muconate. 3,4-Dihydroxybenzoate + Oxygen <=> 3-Carboxy-cis,cis-muconate (R01631, EC 1.13.11.3). Catalysed by protocatechuate 3,4-dioxygenase, alpha subunit: pcaG (OV14_a0994); protocatechuate 3,4-dioxygenase, beta subunit: pcaH (OV14_a0995).
* 3-Carboxy-cis,cis-muconate => 2-Carboxy-2,5-dihydro-5-oxofuran-2-acetate. 2-Carboxy-2,5-dihydro-5-oxofuran-2-acetate <=> 3-Carboxy-cis,cis-muconate (R03307, EC 5.5.1.2). Catalysed by 3-carboxy-cis,cis-muconate cycloisomerase: pcaB (OV14_a0993).
* 2-Carboxy-2,5-dihydro-5-oxofuran-2-acetate => 2-Oxo-2,3-dihydrofuran-5-acetate. 2-Carboxy-2,5-dihydro-5-oxofuran-2-acetate <=> 2-Oxo-2,3-dihydrofuran-5-acetate + CO2 (R03470, EC 4.1.1.44). Catalysed by 4-carboxymuconolactone decarboxylase: OV14_a0996.
* 4-Hydroxybenzoate => 3,4-Dihydroxybenzoate. 4-Hydroxybenzoate + Oxygen + NADPH + H+ <=> 3,4-Dihydroxybenzoate + NADP+ + H2O (R01298, EC 1.14.13.2). Catalysed by p-hydroxybenzoate 3-monooxygenase: pobA (OV14_a1000).
* Benzoate => (1R,6S)-1,6-Dihydroxycyclohexa-2,4-diene-1-carboxylate. Benzoate + NADPH + H+ + Oxygen <=> (1R,6S)-1,6-Dihydroxycyclohexa-2,4-diene-1-carboxylate + NADP+ (R05622, EC 1.14.12.10). Catalysed by benzoate/toluate 1,2-dioxygenase subunit alpha: OV14_a1477; benzoate/toluate 1,2-dioxygenase reductase component: OV14_a1475.
* 2,3-Dihydroxytoluene => 2-Hydroxy-6-keto-2,4-heptadienoate. 2,3-Dihydroxytoluene + Oxygen <=> 2-Hydroxy-6-keto-2,4-heptadienoate (R04089, EC 1.13.11.2). Catalysed by catechol 2,3-dioxygenase: OV14_1997.
* Phenol => 4-Hydroxybenzoate. 4-Hydroxybenzoate <=> Phenol + CO2 (R01238, EC 4.1.1.61). Catalysed by flavin prenyltransferase: ubiX (OV14_b0159), ubiX (OV14_b0310), ubiX (OV14_b0515).
* epsilon-Caprolactone => 6-Hydroxyhexanoic acid. epsilon-Caprolactone + H2O <=> 6-Hydroxyhexanoic acid (R03751, EC 3.1.1.17). Catalysed by gluconolactonase: gnl (OV14_b0830).
* 4-Hydroxyphenylacetate => 3,4-Dihydroxyphenylacetate. 4-Hydroxyphenylacetate + Oxygen + NADH + H+ <=> 3,4-Dihydroxyphenylacetate + NAD+ + H2O (R02698, EC 1.14.14.9). Catalysed by 4-hydroxyphenylacetate 3-monooxygenase: hpaB (OV14_a0070).
* 3-Vinylcatechol => 2-Hydroxy-6-oxoocta-2,4,7-trienoate. 3-Vinylcatechol + Oxygen <=> 2-Hydroxy-6-oxoocta-2,4,7-trienoate (R05404, EC 1.13.11.2). Catalysed by catechol 2,3-dioxygenase: OV14_1997.
* 2-Chloromaleylacetate => 2-Maleylacetate. 2-Chloromaleylacetate + NADH <=> 2-Maleylacetate + NAD+ + Cl- (R05355, EC 1.3.1.32). Catalysed by maleylacetate reductase: OV14_a0026.
* 3-(3-Hydroxyphenyl)propanoic acid => 3-(2,3-Dihydroxyphenyl)propanoate. 3-(3-Hydroxyphenyl)propanoic acid + Oxygen + NADH + H+ <=> 3-(2,3-Dihydroxyphenyl)propanoate + H2O + NAD+ (R06786, EC 1.14.13.127). Catalysed by 3-(3-hydroxy-phenyl)propionate hydroxylase: OV14_a0025.
* Phenylpropanoate => cis-3-(Carboxy-ethyl)-3,5-cyclo-hexadiene-1,2-diol. Phenylpropanoate + Oxygen + NADH + H+ <=> cis-3-(Carboxy-ethyl)-3,5-cyclo-hexadiene-1,2-diol + NAD+ (R06782, EC 1.14.12.19). Catalysed by 3-phenylpropionate/trans-cinnamate dioxygenase ferredoxin reductase component: OV14_1720, OV14_a0851; 3-phenylpropionate/trans-cinnamate dioxygenase ferredoxin component: OV14_a0852.
* 1-Hydroxymethylnaphthalene => 1-Naphthaldehyde. 1-Hydroxymethylnaphthalene + NAD+ <=> 1-Naphthaldehyde + NADH + H+ (R06917, EC 1.1.1.1). Catalysed by S-(hydroxymethyl)glutathione dehydrogenase / alcohol dehydrogenase: adhC6 (OV14_2450); alcohol dehydrogenase, propanol-preferring: OV14_1691.
* (2-Naphthyl)methanol => 2-Naphthaldehyde. (2-Naphthyl)methanol + NAD+ <=> 2-Naphthaldehyde + NADH + H+ (R06927, EC 1.1.1.1). Catalysed by S-(hydroxymethyl)glutathione dehydrogenase / alcohol dehydrogenase: adhC6; alcohol dehydrogenase, propanol-preferring: OV14_1691.
* 2-Bromomaleylacetate => 2-Maleylacetate. 2-Bromomaleylacetate + NADH + H+ <=> 2-Maleylacetate + NAD+ + Bromide (R07781, EC 1.3.1.32). Catalysed by maleylacetate reductase: OV14_a0026.
* 2-Fluorobenzoate => 6-Fluorocyclohexadiene-cis,cis-1,2-diol-1-carboxylate. 2-Fluorobenzoate + NADH + H+ + Oxygen <=> 6-Fluorocyclohexadiene-cis,cis-1,2-diol-1-carboxylate + NAD+ (R08101, EC 1.14.12.10). Catalysed by benzoate/toluate 1,2-dioxygenase subunit alpha: OV14_a1477; benzoate/toluate 1,2-dioxygenase reductase component: OV14_a1475.
* 3-Fluorobenzoate => 5-Fluorocyclohexadiene-cis,cis-1,2-diol-1-carboxylate. 3-Fluorobenzoate + NADH + H+ + Oxygen <=> 5-Fluorocyclohexadiene-cis,cis-1,2-diol-1-carboxylate + NAD+ (R08109, EC 1.14.12.10). Catalysed by benzoate/toluate 1,2-dioxygenase subunit alpha: OV14_a1477; benzoate/toluate 1,2-dioxygenase reductase component: OV14_a1475.
* 5-Fluorocyclohexadiene-cis,cis-1,2-diol-1-carboxylate => 4-Fluorocatechol. 5-Fluorocyclohexadiene-cis,cis-1,2-diol-1-carboxylate + NAD+ <=> 4-Fluorocatechol + NADH + CO2 + H+ (R08112, EC 1.3.1.25). Catalysed by dihydroxycyclohexadiene carboxylate dehydrogenase: fabG2.
* 4-Fluorobenzoate => 4-Fluorocyclohexadiene-cis,cis-1,2-diol-1-carboxylate. 4-Fluorobenzoate + NADH + H+ + Oxygen <=> 4-Fluorocyclohexadiene-cis,cis-1,2-diol-1-carboxylate + NAD+ (R08110, EC 1.14.12.10). Catalysed by benzoate/toluate 1,2-dioxygenase subunit alpha: OV14_a1477; benzoate/toluate 1,2-dioxygenase reductase component: OV14_a1475.
* 4-Fluorocyclohexadiene-cis,cis-1,2-diol-1-carboxylate => 4-Fluorocatechol. 4-Fluorocyclohexadiene-cis,cis-1,2-diol-1-carboxylate + NAD+ <=> 4-Fluorocatechol + NADH + CO2 + H+ (R08113, EC 1.3.1.25). Catalysed by dihydroxycyclohexadiene carboxylate dehydrogenase: fabG2.
